Ether lipid metabolism - Mycobacterium tuberculosis Haarlem
KEGG pathway mtul00565
Organism: Mycobacterium tuberculosis Haarlem (Prokaryotes > Bacteria > Actinomycetota > Mycobacterium)
Projected from a reference pathway through KEGG orthologs, so not all of it need apply to this organism.
Class: Metabolism > Lipid metabolism

Reactions
* O-1-Alk-1-enyl-2-acyl-sn-glycero-3-phosphoethanolamine => 1-Alkenyl-2-acylglycerol. O-1-Alk-1-enyl-2-acyl-sn-glycero-3-phosphoethanolamine + H2O <=> 1-Alkenyl-2-acylglycerol + Ethanolamine phosphate (R07381, EC 3.1.4.3). Catalysed by phospholipase C: TBHG_01713, TBHG_02288, TBHG_02289, TBHG_02290.
* Acylglycerone phosphate => O-Alkylglycerone phosphate. Acylglycerone phosphate + Long-chain alcohol <=> O-Alkylglycerone phosphate + Long-chain acid anion (R04311, EC 2.5.1.26). Catalysed by alkyldihydroxyacetonephosphate synthase: TBHG_03038, TBHG_02203.
